superpathway of pentose and pentitol degradation in an organism or community that the file does not name
Subsystem of soybeangeorge (diCenzo-Lab/011_2023_Soybean_FBA), a genome-scale metabolic model of an organism or community that the file does not name. It holds 6 reactions and 3 genes.
The model file names no subsystems; reactions are grouped by the subsystem or pathway that their identifiers have in BiGG, VMH, KEGG or MetaCyc, so a group may be only a fragment of its pathway.

- NADP+ + a D-xylopyranose <=> H+ + NADPH + D-xylonolactone in the cytosol. D-xylose:NADP+ 1-oxidoreductase, encoded by GN7V-49165 or GN7V-48581.
- NAD c + L-arabitol <=> H+ + NADH + L-XYLULOSE c in the cytosol. L-ARABINITOL-4-DEHYDROGENASE-RXN c, no gene assigned.
- NADP+ + xylitol <=> H+ + NADPH + L-XYLULOSE c in the cytosol. L-XYLULOSE-REDUCTASE-RXN c, no gene assigned.
- H+ + NADPH + L-ARABINOSE c <=> NADP+ + L-arabitol in the cytosol. RXN-8772 c, no gene assigned.
- NADP+ + xylitol <=> H+ + NADPH + a D-xylopyranose in the cytosol. NADPH-dependent D-xylose reductase, no gene assigned.
- a D-xylopyranose => D-xylulose in the cytosol. D-Xylose ketol-isomerase, encoded by GN7V-43490.

Genes: GN7V-49165, GN7V-48581, GN7V-43490